2-Oxocarboxylic acid metabolism - Pollicipes pollicipes (gooseneck barnacle)
KEGG pathway ppoi01210
Organism: Pollicipes pollicipes (gooseneck barnacle) (Eukaryotes > Animals > other Arthropods > Crustaceans)
The steps and any description are KEGG's general ones. This genome's genes are matched to them by orthology.
Class: Pathway map

2-Oxocarboxylic acids, also called 2-oxo acids and alpha-keto acids, are the most elementary set of metabolites that includes pyruvate (2-oxopropanoate), 2-oxobutanoate, oxaloacetate (2-oxosuccinate) and 2-oxoglutarate. This diagram illustrates the architecture of chain extension and modification reaction modules for 2-oxocarboxylic acids. The chain extension module RM001 is a tricarboxylic pathway where acetyl-CoA derived carbon is used to extend the chain length by one. The chain modification modules RM002 (including RM032) and RM033, together with a reductive amination step (RC00006 or RC00036), generate basic and branched-chain amino acids, respectively. The modification module RM030 is used in the biosynthesis of glucosinolates, a class of plant secondary metabolites, for conversion to oxime followed by addition of thio-glucose moiety. Furthermore, the chain extension from 2-oxoadipate to 2-oxosuberate is followed by coenzyme B biosynthesis in methonogenic archaea.

Citrate cycle, first carbon oxidation, oxaloacetate => 2-oxoglutarate (module M00010, complete in this genome):
(1) Oxaloacetate + Acetyl-CoA => Citrate. Citrate + CoA <=> Acetyl-CoA + H2O + Oxaloacetate (R00351, EC 2.3.3.1). Catalysed by citrate synthase: 119105769, 119105829.
(2) Citrate => Isocitrate. Citrate <=> cis-Aconitate + H2O (R01325, EC 4.2.1.3). Catalysed by aconitate hydratase: 119089370, 119111913, 119113732. Then: Isocitrate <=> cis-Aconitate + H2O (R01900, EC 4.2.1.3). Catalysed by aconitate hydratase: 119089370, 119111913, 119113732. Alternatively: Citrate <=> Isocitrate (R01324, EC 4.2.1.3). Catalysed by aconitate hydratase: 119089370, 119111913, 119113732.
(3) Isocitrate => 2-Oxoglutarate. Isocitrate + NADP+ <=> Oxalosuccinate + NADPH + H+ (R01899, EC 1.1.1.42). Catalysed by isocitrate dehydrogenase: 119099900, 119108486. Then: Oxalosuccinate <=> 2-Oxoglutarate + CO2 (R00268, EC 1.1.1.42). Catalysed by isocitrate dehydrogenase: 119099900, 119108486. Alternatively: Isocitrate + NADP+ <=> 2-Oxoglutarate + CO2 + NADPH + H+ (R00267, EC 1.1.1.42). Catalysed by isocitrate dehydrogenase: 119099900, 119108486. Alternatively: Isocitrate + NAD+ <=> 2-Oxoglutarate + CO2 + NADH + H+ (R00709, EC 1.1.1.41). Catalysed by isocitrate dehydrogenase (NAD+): 119103710, 119103919, 119110576, 119112294, 119112999.

Further reactions:
  3-Methyl-2-oxobutanoic acid <=> L-Valine. L-Valine + 2-Oxoglutarate <=> 3-Methyl-2-oxobutanoic acid + L-Glutamate (R01214, EC 2.6.1.42). Catalysed by branched-chain amino acid aminotransferase: Bcat (119107417).
  (S)-3-Methyl-2-oxopentanoic acid <=> L-Isoleucine. L-Isoleucine + 2-Oxoglutarate <=> (S)-3-Methyl-2-oxopentanoic acid + L-Glutamate (R02199, EC 2.6.1.42). Catalysed by branched-chain amino acid aminotransferase: Bcat.
  N-Acetylornithine => L-Ornithine. N-Acetylornithine + H2O <=> Acetate + L-Ornithine (R00669, EC 3.5.1.14). Catalysed by aminoacylase: 119090565.
  2-Oxoglutarate <=> L-Glutamate. L-Alanine + 2-Oxoglutarate <=> Pyruvate + L-Glutamate (R00258, EC 2.6.1.2). Catalysed by alanine transaminase: 119098624.
  Links 2-Oxoglutarate + L-Phenylalanine and L-Glutamate + Phenylpyruvate. L-Phenylalanine + 2-Oxoglutarate <=> Phenylpyruvate + L-Glutamate (R00694, EC 2.6.1.1). Catalysed by aspartate aminotransferase, cytoplasmic: 119089504, 119089506; aspartate aminotransferase, mitochondrial: 119093709.
  Links 2-Oxoglutarate + L-Tyrosine and L-Glutamate + 3-(4-Hydroxyphenyl)pyruvate. L-Tyrosine + 2-Oxoglutarate <=> 3-(4-Hydroxyphenyl)pyruvate + L-Glutamate (R00734, EC 2.6.1.1). Catalysed by aspartate aminotransferase, cytoplasmic: 119089504, 119089506; aspartate aminotransferase, mitochondrial: 119093709.
  2-Oxoglutarate => Succinyl-CoA. 2-Oxoglutarate + CoA + NAD+ <=> Succinyl-CoA + CO2 + NADH + H+ (R08549, EC 1.2.1.105). Catalysed by 2-oxoglutarate dehydrogenase E1 component: 119103343, 119104453; dihydrolipoyl dehydrogenase: 119089734; 2-oxoglutarate dehydrogenase E2 component (dihydrolipoamide succinyltransferase): 119093247, 119110180.
  2-Oxoadipate => Glutaryl-CoA. 2-Oxoadipate + CoA + NAD+ <=> Glutaryl-CoA + CO2 + NADH + H+ (R01933, EC 1.2.1.-). Catalysed by dihydrolipoyl dehydrogenase: 119089734; 2-oxoglutarate dehydrogenase E2 component (dihydrolipoamide succinyltransferase): 119093247, 119110180; 2-oxoadipate dehydrogenase E1 component: 119103165.
  Pyruvate => Acetyl-CoA. Pyruvate + CoA + NAD+ <=> Acetyl-CoA + CO2 + NADH + H+ (R00209, EC 1.2.1.104). Catalysed by pyruvate dehydrogenase E1 component subunit alpha: 119103526, 119107366; pyruvate dehydrogenase E1 component subunit beta: 119110877, 119110883; dihydrolipoyl dehydrogenase: 119089734; pyruvate dehydrogenase E2 component (dihydrolipoyllysine-residue acetyltransferase): muc (119091854).
  3-Methyl-2-oxobutanoic acid => 2-Methylpropanoyl-CoA. 3-Methyl-2-oxobutanoic acid + CoA + NAD+ <=> 2-Methylpropanoyl-CoA + CO2 + NADH + H+ (R01210, EC 1.2.1.25). Catalysed by 2-oxoisovalerate dehydrogenase E1 component subunit alpha: BckdhA (119093644); 2-oxoisovalerate dehydrogenase E1 component subunit beta: 119095439, 119096108; dihydrolipoyl dehydrogenase: 119089734; 2-oxoisovalerate dehydrogenase E2 component (dihydrolipoyl transacylase): 119102332, 119103749.
  2-Oxobutanoate <=> (S)-2-Aminobutanoate. (S)-2-Aminobutanoate + 2-Oxoglutarate <=> 2-Oxobutanoate + L-Glutamate (R10991, EC 2.6.1.42). Catalysed by branched-chain amino acid aminotransferase: Bcat.
  2-Oxobutanoate <=> (S)-2-Aminobutanoate. L-Alanine + 2-Oxobutanoate <=> Pyruvate + (S)-2-Aminobutanoate (R10992, EC 2.6.1.44). Catalysed by alanine-glyoxylate transaminase / (R)-3-amino-2-methylpropionate-pyruvate transaminase: 119099417.
  (S)-3-Methyl-2-oxopentanoic acid => (S)-2-Methylbutanoyl-CoA. (S)-3-Methyl-2-oxopentanoic acid + CoA + NAD+ <=> (S)-2-Methylbutanoyl-CoA + CO2 + NADH + H+ (R03171, EC 1.2.1.25). Catalysed by 2-oxoisovalerate dehydrogenase E1 component subunit alpha: BckdhA; 2-oxoisovalerate dehydrogenase E1 component subunit beta: 119095439, 119096108; dihydrolipoyl dehydrogenase: 119089734; 2-oxoisovalerate dehydrogenase E2 component (dihydrolipoyl transacylase): 119102332, 119103749.
  Oxaloacetate <=> L-Aspartate. L-Aspartate + 2-Oxoglutarate <=> Oxaloacetate + L-Glutamate (R00355, EC 2.6.1.1). Catalysed by aspartate aminotransferase, cytoplasmic: 119089504, 119089506; aspartate aminotransferase, mitochondrial: 119093709.
  4-Methyl-2-oxopentanoate <=> L-Leucine. L-Leucine + 2-Oxoglutarate <=> 4-Methyl-2-oxopentanoate + L-Glutamate (R01090, EC 2.6.1.42). Catalysed by branched-chain amino acid aminotransferase: Bcat.
  4-Methyl-2-oxopentanoate => 3-Methylbutanoyl-CoA. 4-Methyl-2-oxopentanoate + CoA + NAD+ <=> 3-Methylbutanoyl-CoA + CO2 + NADH + H+ (R01651, EC 1.2.1.25). Catalysed by 2-oxoisovalerate dehydrogenase E1 component subunit alpha: BckdhA; 2-oxoisovalerate dehydrogenase E1 component subunit beta: 119095439, 119096108; dihydrolipoyl dehydrogenase: 119089734; 2-oxoisovalerate dehydrogenase E2 component (dihydrolipoyl transacylase): 119102332, 119103749.
  L-Alanine <=> Pyruvate. L-Alanine + Glyoxylate <=> Pyruvate + Glycine (R00369, EC 2.6.1.44). Catalysed by alanine-glyoxylate transaminase / (R)-3-amino-2-methylpropionate-pyruvate transaminase: 119099417; alanine-glyoxylate transaminase / serine-glyoxylate transaminase / serine-pyruvate transaminase: 119089539, 119114901.
  Links 2-Oxo-5-methylthiopentanoic acid and Homomethionine. 2-Oxo-5-methylthiopentanoic acid + L-Amino acid <=> Homomethionine + 2-Oxo acid (R08622, EC 2.6.1.-). Catalysed by branched-chain amino acid aminotransferase: Bcat.
  Links 2-Oxo-6-methylthiohexanoic acid and Dihomomethionine. 2-Oxo-6-methylthiohexanoic acid + L-Amino acid <=> Dihomomethionine + 2-Oxo acid (R08626, EC 2.6.1.-). Catalysed by branched-chain amino acid aminotransferase: Bcat.

Modules complete in this genome:
  Citrate cycle, first carbon oxidation, oxaloacetate => 2-oxoglutarate (M00010)
  Pyruvate oxidation, pyruvate => acetyl-CoA (M00307)
